# Metabolic pathways - Shewanella frigidimarina (part 3 of 8)
KEGG pathway sfr01100
Organism: Shewanella frigidimarina (Prokaryotes > Bacteria > other Gammaproteobacteria > Shewanella)
Derived from the reference map by orthology, which does not show that the pathway is active here.

Ubiquinone biosynthesis, prokaryotes, chorismate (+ polyprenyl-PP) => ubiquinol (module M00117, complete in this genome):
(9) 3-Demethylubiquinol <=> Ubiquinol. S-Adenosyl-L-methionine + 3-Demethylubiquinol <=> S-Adenosyl-L-homocysteine + Ubiquinol (R12657, EC 2.1.1.64). Catalysed by 2-polyprenyl-6-hydroxyphenyl methylase / 3-demethylubiquinone-9 3-methyltransferase: Sfri_2131.

Thiamine biosynthesis, prokaryotes, AIR (+ DXP/tyrosine) => TMP/TPP (module M00127, complete in this genome):
(1) Sulfur-carrier protein <=> Adenylyl-[sulfur-carrier protein]. Sulfur-carrier protein + ATP <=> Adenylyl-[sulfur-carrier protein] + Diphosphate (R07459, EC 2.7.7.73). Catalysed by sulfur carrier protein ThiS adenylyltransferase: Sfri_2199.
(2) Adenylyl-[sulfur-carrier protein] <=> Thiocarboxy-[sulfur-carrier protein]. [Enzyme]-S-sulfanylcysteine + Adenylyl-[sulfur-carrier protein] + Reduced acceptor <=> AMP + Thiocarboxy-[sulfur-carrier protein] + [Enzyme]-cysteine + Acceptor (R07461, EC 2.8.1.4). Catalysed by tRNA uracil 4-sulfurtransferase: Sfri_2785.
(3) New starting compound: L-Tyrosine <=> Iminoglycine. L-Tyrosine + S-Adenosyl-L-methionine + Reduced acceptor <=> Iminoglycine + 4-Cresol + 5'-Deoxyadenosine + L-Methionine + Acceptor (R10246, EC 4.1.99.19). Catalysed by 2-iminoacetate synthase: Sfri_2196.
(4) 1-Deoxy-D-xylulose 5-phosphate + Iminoglycine + Thiocarboxy-[sulfur-carrier protein] <=> 2-[(2R,5Z)-2-Carboxy-4-methylthiazol-5(2H)-ylidene]ethyl phosphate. 1-Deoxy-D-xylulose 5-phosphate + Iminoglycine + Thiocarboxy-[sulfur-carrier protein] <=> 2-[(2R,5Z)-2-Carboxy-4-methylthiazol-5(2H)-ylidene]ethyl phosphate + Sulfur-carrier protein + 2 H2O (R10247, EC 2.8.1.10). Catalysed by thiazole synthase: Sfri_2197.
(5) 2-[(2R,5Z)-2-Carboxy-4-methylthiazol-5(2H)-ylidene]ethyl phosphate <=> 2-(2-Carboxy-4-methylthiazol-5-yl)ethyl phosphate. Reaction R09977. No gene is listed for this step.
(6) New starting compound: Aminoimidazole ribotide <=> 4-Amino-2-methyl-5-(phosphooxymethyl)pyrimidine. Aminoimidazole ribotide + S-Adenosyl-L-methionine <=> 4-Amino-2-methyl-5-(phosphooxymethyl)pyrimidine + 5'-Deoxyadenosine + L-Methionine + Formate + CO (R03472, EC 4.1.99.17). Catalysed by phosphomethylpyrimidine synthase: Sfri_2201.
(7) 4-Amino-2-methyl-5-(phosphooxymethyl)pyrimidine <=> 4-Amino-5-hydroxymethyl-2-methylpyrimidine diphosphate. ATP + 4-Amino-2-methyl-5-(phosphooxymethyl)pyrimidine <=> ADP + 4-Amino-5-hydroxymethyl-2-methylpyrimidine diphosphate (R04509, EC 2.7.4.7). Catalysed by hydroxymethylpyrimidine kinase / phosphomethylpyrimidine kinase / thiamine-phosphate diphosphorylase: Sfri_2200.
(8) 4-Amino-5-hydroxymethyl-2-methylpyrimidine diphosphate + 2-(2-Carboxy-4-methylthiazol-5-yl)ethyl phosphate <=> Thiamin monophosphate. 4-Amino-5-hydroxymethyl-2-methylpyrimidine diphosphate + 2-(2-Carboxy-4-methylthiazol-5-yl)ethyl phosphate <=> Thiamin monophosphate + Diphosphate + CO2 (R10712, EC 2.5.1.3). Catalysed by hydroxymethylpyrimidine kinase / phosphomethylpyrimidine kinase / thiamine-phosphate diphosphorylase: Sfri_2200.
(9) Thiamin monophosphate <=> Thiamin diphosphate. ATP + Thiamin monophosphate <=> ADP + Thiamin diphosphate (R00617, EC 2.7.4.16). Catalysed by thiamine-monophosphate kinase: Sfri_1040.

Deoxyribonucleotide biosynthesis, ADP/GDP/CDP/UDP => dATP/dGTP/dCTP/dUTP (module M00053, complete in this genome):
(1) ADP <=> dADP. dADP + Thioredoxin disulfide + H2O <=> Thioredoxin + ADP (R02017, EC 1.17.4.1). Catalysed by ribonucleoside-diphosphate reductase alpha chain: Sfri_2133; ribonucleoside-diphosphate reductase beta chain: Sfri_2134.
(2) dADP <=> dATP. ATP + dADP <=> ADP + dATP (R01137, EC 2.7.4.6). Catalysed by nucleoside-diphosphate kinase: Sfri_2417.
(3) New starting compound: GDP <=> dGDP. dGDP + Thioredoxin disulfide + H2O <=> GDP + Thioredoxin (R02019, EC 1.17.4.1). Catalysed by ribonucleoside-diphosphate reductase alpha chain: Sfri_2133; ribonucleoside-diphosphate reductase beta chain: Sfri_2134.
(4) dGDP <=> dGTP. ATP + dGDP <=> ADP + dGTP (R01857, EC 2.7.4.6). Catalysed by nucleoside-diphosphate kinase: Sfri_2417.
(5) New starting compound: CDP <=> dCDP. dCDP + Thioredoxin disulfide + H2O <=> Thioredoxin + CDP (R02024, EC 1.17.4.1). Catalysed by ribonucleoside-diphosphate reductase alpha chain: Sfri_2133; ribonucleoside-diphosphate reductase beta chain: Sfri_2134.
(6) dCDP <=> dCTP. ATP + dCDP <=> ADP + dCTP (R02326, EC 2.7.4.6). Catalysed by nucleoside-diphosphate kinase: Sfri_2417.
(7) New starting compound: UDP <=> dUDP. dUDP + Thioredoxin disulfide + H2O <=> Thioredoxin + UDP (R02018, EC 1.17.4.1). Catalysed by ribonucleoside-diphosphate reductase alpha chain: Sfri_2133; ribonucleoside-diphosphate reductase beta chain: Sfri_2134.
(8) dUDP <=> dUTP. ATP + dUDP <=> ADP + dUTP (R02331, EC 2.7.4.6). Catalysed by nucleoside-diphosphate kinase: Sfri_2417.

Gluconeogenesis, oxaloacetate => fructose-6P (module M00003, complete in this genome):
(1) Oxaloacetate <=> Phosphoenolpyruvate. ATP + Oxaloacetate <=> ADP + Phosphoenolpyruvate + CO2 (R00341, EC 4.1.1.49). Catalysed by phosphoenolpyruvate carboxykinase (ATP): Sfri_0101.
(2) Phosphoenolpyruvate <=> 2-Phospho-D-glycerate. 2-Phospho-D-glycerate <=> Phosphoenolpyruvate + H2O (R00658, EC 4.2.1.11). Catalysed by enolase 1/2/3: Sfri_1052.
(3) 2-Phospho-D-glycerate <=> 3-Phospho-D-glycerate (R01518, EC 5.4.2.12). Catalysed by 2,3-bisphosphoglycerate-independent phosphoglycerate mutase: Sfri_4021.
(4) 3-Phospho-D-glycerate <=> 3-Phospho-D-glyceroyl phosphate. ATP + 3-Phospho-D-glycerate <=> ADP + 3-Phospho-D-glyceroyl phosphate (R01512, EC 2.7.2.3). Catalysed by phosphoglycerate kinase: Sfri_0649.
(5) 3-Phospho-D-glyceroyl phosphate <=> D-Glyceraldehyde 3-phosphate. D-Glyceraldehyde 3-phosphate + Orthophosphate + NAD+ <=> 3-Phospho-D-glyceroyl phosphate + NADH + H+ (R01061, EC 1.2.1.12). Catalysed by glyceraldehyde 3-phosphate dehydrogenase (phosphorylating): Sfri_1940, Sfri_1942.
(6) D-Glyceraldehyde 3-phosphate <=> Glycerone phosphate (R01015, EC 5.3.1.1). Catalysed by triosephosphate isomerase (TIM): Sfri_0986.
(7) Glycerone phosphate + D-Glyceraldehyde 3-phosphate <=> D-Fructose 1,6-bisphosphate. D-Fructose 1,6-bisphosphate <=> Glycerone phosphate + D-Glyceraldehyde 3-phosphate (R01068, EC 4.1.2.13). Catalysed by fructose-bisphosphate aldolase, class II: Sfri_0650.
(8) D-Fructose 1,6-bisphosphate <=> D-Fructose 6-phosphate. D-Fructose 1,6-bisphosphate + H2O <=> D-Fructose 6-phosphate + Orthophosphate (R00762, EC 3.1.3.11). Catalysed by fructose-1,6-bisphosphatase I: Sfri_0531.

Ubiquinone biosynthesis, O2-independent, prokaryotes, chorismate (+ polyprenyl-PP) => ubiquinol (module M00989, complete in this genome):
(1) Chorismate <=> 4-Hydroxybenzoate. Reaction R01302 (Sfri_0048), as in step 1 of module M00117.
(2) 4-Hydroxybenzoate + all-trans-Polyprenyl diphosphate <=> 4-Hydroxy-3-polyprenylbenzoate. Reaction R05000 (Sfri_3396), as in step 2 of module M00117.
(3) 4-Hydroxy-3-polyprenylbenzoate <=> 2-Polyprenylphenol. Reaction R04985 (Sfri_3389, Sfri_3234), as in step 3 of module M00117.
(4) 2-Polyprenylphenol <=> 2-Polyprenyl-6-hydroxyphenol. 2-Polyprenylphenol + Prephenate + Acceptor <=> 2-Polyprenyl-6-hydroxyphenol + Phenylpyruvate + CO2 + Reduced acceptor (R13439, EC 1.97.1.15). Catalysed by 2-(all-trans-polyprenyl)phenol 6-hydroxylase (prephenate) UbiU: Sfri_1014; 2-(all-trans-polyprenyl)phenol 6-hydroxylase (prephenate) UbiV: Sfri_1013.
(5) 2-Polyprenyl-6-hydroxyphenol <=> 2-Polyprenyl-6-methoxyphenol. Reaction R08769 (Sfri_2131), as in step 5 of module M00117.
(6) 2-Polyprenyl-6-methoxyphenol <=> 2-Methoxy-6-all-trans-polyprenyl-1,4-benzoquinol. 2-Polyprenyl-6-methoxyphenol + Prephenate + Acceptor <=> 2-Methoxy-6-all-trans-polyprenyl-1,4-benzoquinol + Phenylpyruvate + CO2 + Reduced acceptor (R13440, EC 1.97.1.15). Catalysed by 2-(all-trans-polyprenyl)phenol 6-hydroxylase (prephenate) UbiU: Sfri_1014; 2-(all-trans-polyprenyl)phenol 6-hydroxylase (prephenate) UbiV: Sfri_1013.
(7) 2-Methoxy-6-all-trans-polyprenyl-1,4-benzoquinol <=> 5-Methoxy-2-methyl-3-(all-trans-polyprenyl)benzene-1,4-diol. Reaction R09737 (Sfri_0475), as in step 7 of module M00117.
(8) 5-Methoxy-2-methyl-3-(all-trans-polyprenyl)benzene-1,4-diol <=> 3-Demethylubiquinol. 5-Methoxy-2-methyl-3-(all-trans-polyprenyl)benzene-1,4-diol + Prephenate + Acceptor <=> 3-Demethylubiquinol + Phenylpyruvate + CO2 + Reduced acceptor (R13441, EC 1.97.1.15). Catalysed by 2-(all-trans-polyprenyl)phenol 6-hydroxylase (prephenate) UbiU: Sfri_1014; 2-(all-trans-polyprenyl)phenol 6-hydroxylase (prephenate) UbiV: Sfri_1013.
(9) 3-Demethylubiquinol <=> Ubiquinol. Reaction R12657 (Sfri_2131), as in step 9 of module M00117.

Methylcitrate cycle (module M00982, complete in this genome):
(1) Oxaloacetate + Propanoyl-CoA <=> 2-Methylcitrate. 2-Methylcitrate + CoA <=> Propanoyl-CoA + Oxaloacetate + H2O (R00931, EC 2.3.3.5). Catalysed by 2-methylcitrate synthase: Sfri_1858.
(2) 2-Methylcitrate <=> 2-Methyl-trans-aconitate. 2-Methylcitrate <=> 2-Methyl-trans-aconitate + H2O (R11263, EC 4.2.1.117). Catalysed by 2-methylcitrate dehydratase (2-methyl-trans-aconitate forming): Sfri_1859.
(3) 2-Methyl-trans-aconitate <=> (Z)-But-2-ene-1,2,3-tricarboxylate (R11264, EC 5.3.3.-). Catalysed by 2-methylaconitate isomerase: Sfri_1860.
(4) (Z)-But-2-ene-1,2,3-tricarboxylate <=> (2S,3R)-3-Hydroxybutane-1,2,3-tricarboxylate. (2S,3R)-3-Hydroxybutane-1,2,3-tricarboxylate <=> (Z)-But-2-ene-1,2,3-tricarboxylate + H2O (R04425, EC 4.2.1.99). Catalysed by aconitate hydratase 2 / 2-methylisocitrate dehydratase: Sfri_3771; aconitate hydratase A / 2-methylisocitrate dehydratase: Sfri_0230.
(5) (2S,3R)-3-Hydroxybutane-1,2,3-tricarboxylate <=> Succinate. (2S,3R)-3-Hydroxybutane-1,2,3-tricarboxylate <=> Pyruvate + Succinate (R00409, EC 4.1.3.30). Catalysed by isocitrate/methylisocitrate lyase: Sfri_1102, Sfri_3139; methylisocitrate lyase: Sfri_1857.
(6) Succinate <=> Fumarate. Reaction R02164 (Sfri_0457, Sfri_0679, Sfri_2345, Sfri_2344, Sfri_2347, Sfri_2346, Sfri_0458, Sfri_0678, Sfri_0456, Sfri_0680), as in step 8 of module M00009.
(7) Fumarate <=> (S)-Malate. Reaction R01082 (Sfri_2156, Sfri_0229), as in step 9 of module M00009.
(8) (S)-Malate <=> Oxaloacetate. Reaction R00342 (Sfri_3173), as in step 10 of module M00009.

Shikimate pathway, phosphoenolpyruvate + erythrose-4P => chorismate (module M00022, complete in this genome):
(1) Phosphoenolpyruvate + D-Erythrose 4-phosphate <=> 2-Dehydro-3-deoxy-D-arabino-heptonate 7-phosphate. Phosphoenolpyruvate + D-Erythrose 4-phosphate + H2O <=> 2-Dehydro-3-deoxy-D-arabino-heptonate 7-phosphate + Orthophosphate (R01826, EC 2.5.1.54). Catalysed by 3-deoxy-7-phosphoheptulonate synthase: Sfri_0628, Sfri_2299, Sfri_2916.
(2) 2-Dehydro-3-deoxy-D-arabino-heptonate 7-phosphate <=> 3-Dehydroquinate. 2-Dehydro-3-deoxy-D-arabino-heptonate 7-phosphate <=> 3-Dehydroquinate + Orthophosphate (R03083, EC 4.2.3.4). Catalysed by 3-dehydroquinate synthase: Sfri_0376.
(3) 3-Dehydroquinate <=> 3-Dehydroshikimate. 3-Dehydroquinate <=> 3-Dehydroshikimate + H2O (R03084, EC 4.2.1.10). Catalysed by 3-dehydroquinate dehydratase II: Sfri_3593.
(4) 3-Dehydroshikimate <=> Shikimate. Shikimate + NADP+ <=> 3-Dehydroshikimate + NADPH + H+ (R02413, EC 1.1.1.25). Catalysed by shikimate dehydrogenase: Sfri_0034.
(5) Shikimate <=> Shikimate 3-phosphate. ATP + Shikimate <=> ADP + Shikimate 3-phosphate (R02412, EC 2.7.1.71). Catalysed by shikimate kinase: Sfri_0375.
(6) Shikimate 3-phosphate <=> 5-O-(1-Carboxyvinyl)-3-phosphoshikimate. Phosphoenolpyruvate + Shikimate 3-phosphate <=> Orthophosphate + 5-O-(1-Carboxyvinyl)-3-phosphoshikimate (R03460, EC 2.5.1.19). Catalysed by 3-phosphoshikimate 1-carboxyvinyltransferase: Sfri_2125.
(7) 5-O-(1-Carboxyvinyl)-3-phosphoshikimate <=> Chorismate. 5-O-(1-Carboxyvinyl)-3-phosphoshikimate <=> Chorismate + Orthophosphate (R01714, EC 4.2.3.5). Catalysed by chorismate synthase: Sfri_2667.

Pyridoxal phosphate biosynthesis, erythrose-4P => pyridoxal-P (module M00124, complete in this genome):
(1) D-Erythrose 4-phosphate <=> 4-Phospho-D-erythronate. D-Erythrose 4-phosphate + NAD+ + H2O <=> 4-Phospho-D-erythronate + NADH + H+ (R01825, EC 1.2.1.72). Catalysed by D-erythrose 4-phosphate dehydrogenase: Sfri_0648.
(2) 4-Phospho-D-erythronate <=> 2-Oxo-3-hydroxy-4-phosphobutanoate. 4-Phospho-D-erythronate + NAD+ <=> 2-Oxo-3-hydroxy-4-phosphobutanoate + NADH + H+ (R04210, EC 1.1.1.290). Catalysed by erythronate-4-phosphate dehydrogenase: Sfri_1392.
(3) 2-Oxo-3-hydroxy-4-phosphobutanoate <=> O-Phospho-4-hydroxy-L-threonine. O-Phospho-4-hydroxy-L-threonine + 2-Oxoglutarate <=> 2-Oxo-3-hydroxy-4-phosphobutanoate + L-Glutamate (R05085, EC 2.6.1.52). Catalysed by phosphoserine aminotransferase: Sfri_2129.
(4) O-Phospho-4-hydroxy-L-threonine <=> 2-Amino-3-oxo-4-phosphonooxybutyrate. O-Phospho-4-hydroxy-L-threonine + NAD+ <=> 2-Amino-3-oxo-4-phosphonooxybutyrate + NADH + H+ (R05681, EC 1.1.1.262). Catalysed by 4-hydroxythreonine-4-phosphate dehydrogenase: Sfri_3078.
(5) 2-Amino-3-oxo-4-phosphonooxybutyrate <=> 3-Amino-2-oxopropyl phosphate. 2-Amino-3-oxo-4-phosphonooxybutyrate <=> 3-Amino-2-oxopropyl phosphate + CO2 (R07406, EC 1.1.1.262). Catalysed by 4-hydroxythreonine-4-phosphate dehydrogenase: Sfri_3078.
(6) 3-Amino-2-oxopropyl phosphate <=> Pyridoxine phosphate. 3-Amino-2-oxopropyl phosphate + 1-Deoxy-D-xylulose 5-phosphate <=> Pyridoxine phosphate + Orthophosphate + 2 H2O (R05838, EC 2.6.99.2). Catalysed by pyridoxine 5-phosphate synthase: Sfri_2926.
(7) Pyridoxine phosphate <=> Pyridoxal phosphate. Pyridoxine phosphate + Oxygen <=> Hydrogen peroxide + Pyridoxal phosphate (R00278, EC 1.4.3.5). Catalysed by pyridoxamine 5'-phosphate oxidase: Sfri_1702.

UDP-MurNAc biosynthesis, Fru-6P => UDP-MurNAc (module M00995, complete in this genome):
(1) D-Fructose 6-phosphate <=> D-Glucosamine 6-phosphate. L-Glutamine + D-Fructose 6-phosphate <=> L-Glutamate + D-Glucosamine 6-phosphate (R00768, EC 2.6.1.16). Catalysed by glutamine---fructose-6-phosphate transaminase (isomerizing): Sfri_4040.
(2) D-Glucosamine 6-phosphate <=> alpha-D-Glucosamine 1-phosphate. alpha-D-Glucosamine 1-phosphate <=> D-Glucosamine 6-phosphate (R02060, EC 5.4.2.10). Catalysed by phosphoglucosamine mutase: Sfri_0985, Sfri_2822.
(3) alpha-D-Glucosamine 1-phosphate <=> N-Acetyl-alpha-D-glucosamine 1-phosphate. Acetyl-CoA + alpha-D-Glucosamine 1-phosphate <=> CoA + N-Acetyl-alpha-D-glucosamine 1-phosphate (R05332, EC 2.3.1.157). Catalysed by bifunctional UDP-N-acetylglucosamine pyrophosphorylase / glucosamine-1-phosphate N-acetyltransferase: Sfri_4043.
(4) N-Acetyl-alpha-D-glucosamine 1-phosphate <=> UDP-N-acetyl-alpha-D-glucosamine. UTP + N-Acetyl-alpha-D-glucosamine 1-phosphate <=> Diphosphate + UDP-N-acetyl-alpha-D-glucosamine (R00416, EC 2.7.7.23). Catalysed by bifunctional UDP-N-acetylglucosamine pyrophosphorylase / glucosamine-1-phosphate N-acetyltransferase: Sfri_4043.
(5) UDP-N-acetyl-alpha-D-glucosamine <=> UDP-N-acetyl-3-(1-carboxyvinyl)-D-glucosamine. Phosphoenolpyruvate + UDP-N-acetyl-alpha-D-glucosamine <=> UDP-N-acetyl-3-(1-carboxyvinyl)-D-glucosamine + Orthophosphate (R00660, EC 2.5.1.7). Catalysed by UDP-N-acetylglucosamine 1-carboxyvinyltransferase: Sfri_3364.
(6) UDP-N-acetyl-3-(1-carboxyvinyl)-D-glucosamine <=> UDP-N-acetylmuramate. UDP-N-acetylmuramate + NAD+ <=> UDP-N-acetyl-3-(1-carboxyvinyl)-D-glucosamine + NADH + H+ (R03191, EC 1.3.1.98). Catalysed by UDP-N-acetylmuramate dehydrogenase: Sfri_0131. Alternatively: UDP-N-acetylmuramate + NADP+ <=> UDP-N-acetyl-3-(1-carboxyvinyl)-D-glucosamine + NADPH + H+ (R03192, EC 1.3.1.98). Catalysed by UDP-N-acetylmuramate dehydrogenase: Sfri_0131.

Tryptophan biosynthesis, chorismate => tryptophan (module M00023, complete in this genome):
(1) Chorismate <=> Anthranilate. Chorismate + Ammonia <=> Anthranilate + Pyruvate + H2O (R00985, EC 4.1.3.27). Catalysed by anthranilate synthase component I: Sfri_1429; anthranilate synthase component II: Sfri_1428. Alternatively: Chorismate + L-Glutamine <=> Anthranilate + Pyruvate + L-Glutamate (R00986, EC 4.1.3.27). Catalysed by anthranilate synthase component I: Sfri_1429; anthranilate synthase component II: Sfri_1428.
(2) Anthranilate <=> N-(5-Phospho-D-ribosyl)anthranilate. N-(5-Phospho-D-ribosyl)anthranilate + Diphosphate <=> Anthranilate + 5-Phospho-alpha-D-ribose 1-diphosphate (R01073, EC 2.4.2.18). Catalysed by anthranilate phosphoribosyltransferase: Sfri_1427.
(3) N-(5-Phospho-D-ribosyl)anthranilate <=> 1-(2-Carboxyphenylamino)-1-deoxy-D-ribulose 5-phosphate (R03509, EC 5.3.1.24). Catalysed by indole-3-glycerol phosphate synthase / phosphoribosylanthranilate isomerase: Sfri_1426.
(4) 1-(2-Carboxyphenylamino)-1-deoxy-D-ribulose 5-phosphate <=> Indoleglycerol phosphate. 1-(2-Carboxyphenylamino)-1-deoxy-D-ribulose 5-phosphate <=> Indoleglycerol phosphate + CO2 + H2O (R03508, EC 4.1.1.48). Catalysed by indole-3-glycerol phosphate synthase / phosphoribosylanthranilate isomerase: Sfri_1426.
(5) Indoleglycerol phosphate <=> L-Tryptophan. L-Serine + Indoleglycerol phosphate <=> L-Tryptophan + D-Glyceraldehyde 3-phosphate + H2O (R02722, EC 4.2.1.20). Catalysed by tryptophan synthase alpha chain: Sfri_1424; tryptophan synthase beta chain: Sfri_1425.

Glyoxylate cycle (module M00012, complete in this genome):
(1) Acetyl-CoA + Oxaloacetate <=> Citrate. Reaction R00351 (Sfri_2348, Sfri_1858), as in step 1 of module M00009.
(2) Citrate <=> cis-Aconitate. Reaction R01325 (Sfri_0230, Sfri_3771), as in step 2 of module M00009.
(3) cis-Aconitate <=> Isocitrate. Reaction R01900 (Sfri_0230, Sfri_3771), as in step 2 of module M00009.
(4) Isocitrate <=> Glyoxylate. Isocitrate <=> Succinate + Glyoxylate (R00479, EC 4.1.3.1). Catalysed by isocitrate/methylisocitrate lyase: Sfri_1102, Sfri_3139.
(5) Acetyl-CoA + Glyoxylate <=> (S)-Malate. (S)-Malate + CoA <=> Acetyl-CoA + H2O + Glyoxylate (R00472, EC 2.3.3.9). Catalysed by malate synthase: Sfri_1101, Sfri_3137.
(6) (S)-Malate <=> Oxaloacetate. Reaction R00342 (Sfri_3173), as in step 10 of module M00009.

Pyrimidine deoxyribonucleotide biosynthesis, UDP => dTTP (module M00938, complete in this genome):
(1) UDP <=> dUDP. Reaction R02018 (Sfri_2133, Sfri_2134), as in step 7 of module M00053.
(2) dUDP <=> dUTP. Reaction R02331 (Sfri_2417), as in step 8 of module M00053.
(3) dUTP <=> dUMP. dUTP + H2O <=> dUMP + Diphosphate (R02100, EC 3.6.1.23). Catalysed by dUTP diphosphatase: Sfri_3391, Sfri_3830.
(4) dUMP <=> dTMP. dUMP + 5,10-Methylenetetrahydrofolate <=> Dihydrofolate + dTMP (R02101, EC 2.1.1.45). Catalysed by thymidylate synthase: Sfri_2942.
(5) dTMP <=> dTDP. ATP + dTMP <=> ADP + dTDP (R02094, EC 2.7.4.9). Catalysed by dTMP kinase: Sfri_2240.
(6) dTDP <=> dTTP. ATP + dTDP <=> ADP + dTTP (R02093, EC 2.7.4.6). Catalysed by nucleoside-diphosphate kinase: Sfri_2417.

Ornithine biosynthesis, glutamate => ornithine (module M00028, complete in this genome):
(1) L-Glutamate <=> N-Acetyl-L-glutamate. Acetyl-CoA + L-Glutamate <=> CoA + N-Acetyl-L-glutamate (R00259, EC 2.3.1.1). Catalysed by amino-acid N-acetyltransferase: Sfri_3825.
(2) N-Acetyl-L-glutamate <=> N-Acetyl-L-glutamate 5-phosphate. ATP + N-Acetyl-L-glutamate <=> ADP + N-Acetyl-L-glutamate 5-phosphate (R02649, EC 2.7.2.8). Catalysed by acetylglutamate kinase: Sfri_0192.
(3) N-Acetyl-L-glutamate 5-phosphate <=> N-Acetyl-L-glutamate 5-semialdehyde. N-Acetyl-L-glutamate 5-semialdehyde + Orthophosphate + NADP+ <=> N-Acetyl-L-glutamate 5-phosphate + NADPH + H+ (R03443, EC 1.2.1.38). Catalysed by N-acetyl-gamma-glutamyl-phosphate reductase: Sfri_0191.
(4) N-Acetyl-L-glutamate 5-semialdehyde <=> N-Acetylornithine. N-Acetylornithine + 2-Oxoglutarate <=> N-Acetyl-L-glutamate 5-semialdehyde + L-Glutamate (R02283, EC 2.6.1.11). Catalysed by acetylornithine/N-succinyldiaminopimelate aminotransferase: Sfri_3299.
(5) N-Acetylornithine <=> L-Ornithine. N-Acetylornithine + H2O <=> Acetate + L-Ornithine (R00669, EC 3.5.1.16). Catalysed by acetylornithine deacetylase: Sfri_0190.

Guanine ribonucleotide biosynthesis, IMP => GDP,GTP (module M00050, complete in this genome):
(1) IMP <=> Xanthosine 5'-phosphate. IMP + NAD+ + H2O <=> Xanthosine 5'-phosphate + NADH + H+ (R01130, EC 1.1.1.205). Catalysed by IMP dehydrogenase: Sfri_1137.
(2) Xanthosine 5'-phosphate <=> GMP. ATP + Xanthosine 5'-phosphate + Ammonia <=> AMP + Diphosphate + GMP (R01230, EC 6.3.5.2). Catalysed by GMP synthase (glutamine-hydrolysing): Sfri_1138. Alternatively: ATP + Xanthosine 5'-phosphate + L-Glutamine + H2O <=> AMP + Diphosphate + GMP + L-Glutamate (R01231, EC 6.3.5.2). Catalysed by GMP synthase (glutamine-hydrolysing): Sfri_1138.
(3) GMP <=> GDP. ATP + GMP <=> ADP + GDP (R00332, EC 2.7.4.8). Catalysed by guanylate kinase: Sfri_0365.
(4) GDP <=> GTP. ATP + GDP <=> ADP + GTP (R00330, EC 2.7.4.6). Catalysed by nucleoside-diphosphate kinase: Sfri_2417.

Pyrimidine ribonucleotide biosynthesis, UMP => UDP/UTP,CDP/CTP (module M00052, complete in this genome):
(1) UMP <=> UDP. ATP + UMP <=> ADP + UDP (R00158, EC 2.7.4.22). Catalysed by uridylate kinase: Sfri_1272.
(2) UDP <=> UTP. ATP + UDP <=> ADP + UTP (R00156, EC 2.7.4.6). Catalysed by nucleoside-diphosphate kinase: Sfri_2417.
(3) UTP <=> CTP. ATP + UTP + Ammonia <=> ADP + Orthophosphate + CTP (R00571, EC 6.3.4.2). Catalysed by CTP synthase: Sfri_1051. Alternatively: ATP + UTP + L-Glutamine + H2O <=> ADP + Orthophosphate + CTP + L-Glutamate (R00573, EC 6.3.4.2). Catalysed by CTP synthase: Sfri_1051.
(4) CTP <=> CDP. ATP + CDP <=> ADP + CTP (R00570, EC 2.7.4.6). Catalysed by nucleoside-diphosphate kinase: Sfri_2417.

ADP-LDmanHep biosynthesis, sedoheptulose-7P => ADP-LDmanHep (module M00064, complete in this genome):
(1) Sedoheptulose 7-phosphate <=> D-glycero-beta-D-manno-Heptose 7-phosphate (R05645, EC 5.3.1.28). Catalysed by D-sedoheptulose 7-phosphate isomerase: Sfri_0387.
(2) D-glycero-beta-D-manno-Heptose 7-phosphate <=> D-glycero-beta-D-manno-Heptose 1,7-bisphosphate. ATP + D-glycero-beta-D-manno-Heptose 7-phosphate <=> ADP + D-glycero-beta-D-manno-Heptose 1,7-bisphosphate (R05646, EC 2.7.1.167). Catalysed by D-beta-D-heptose 7-phosphate kinase / D-beta-D-heptose 1-phosphate adenosyltransferase: Sfri_3200.
(3) D-glycero-beta-D-manno-Heptose 1,7-bisphosphate <=> D-glycero-beta-D-manno-Heptose 1-phosphate. D-glycero-beta-D-manno-Heptose 1,7-bisphosphate + H2O <=> D-glycero-beta-D-manno-Heptose 1-phosphate + Orthophosphate (R05647, EC 3.1.3.82). Catalysed by D-glycero-D-manno-heptose 1,7-bisphosphate phosphatase: Sfri_1552.
(4) D-glycero-beta-D-manno-Heptose 1-phosphate <=> ADP-D-glycero-beta-D-manno-heptose. ATP + D-glycero-beta-D-manno-Heptose 1-phosphate <=> Diphosphate + ADP-D-glycero-beta-D-manno-heptose (R05644, EC 2.7.7.70). Catalysed by D-beta-D-heptose 7-phosphate kinase / D-beta-D-heptose 1-phosphate adenosyltransferase: Sfri_3200.
(5) ADP-D-glycero-beta-D-manno-heptose <=> ADP-L-glycero-beta-D-manno-heptose (R05176, EC 5.1.3.20). Catalysed by ADP-L-glycero-D-manno-heptose 6-epimerase: Sfri_3929.

Tyrosine degradation, tyrosine => homogentisate (module M00044, complete in this genome):
(1) L-Tyrosine <=> 3-(4-Hydroxyphenyl)pyruvate. L-Tyrosine + 2-Oxoglutarate <=> 3-(4-Hydroxyphenyl)pyruvate + L-Glutamate (R00734, EC 2.6.1.1, 2.6.1.57, 2.6.1.9). Catalysed by aspartate aminotransferase: Sfri_2126; histidinol-phosphate aminotransferase: Sfri_1718; aromatic-amino-acid transaminase: Sfri_2024.
(2) 3-(4-Hydroxyphenyl)pyruvate <=> Homogentisate. 3-(4-Hydroxyphenyl)pyruvate + Oxygen <=> Homogentisate + CO2 (R02521, EC 1.13.11.27). Catalysed by 4-hydroxyphenylpyruvate dioxygenase: Sfri_2327.
(3) Homogentisate <=> 4-Maleylacetoacetate. Homogentisate + Oxygen <=> 4-Maleylacetoacetate (R02519, EC 1.13.11.5). Catalysed by homogentisate 1,2-dioxygenase: Sfri_2326.
(4) 4-Maleylacetoacetate <=> 4-Fumarylacetoacetate (R03181, EC 5.2.1.2). Catalysed by maleylacetoacetate isomerase: Sfri_1332.
(5) 4-Fumarylacetoacetate <=> Acetoacetate + Fumarate. Acetoacetate + Fumarate <=> 4-Fumarylacetoacetate + H2O (R01364, EC 3.7.1.2). Catalysed by fumarylacetoacetate (FAA) hydrolase: Sfri_1331.

NAD biosynthesis, aspartate => quinolinate => NAD (module M00115, complete in this genome):
(1) L-Aspartate <=> Iminoaspartate. L-Aspartate + Oxygen <=> Iminoaspartate + Hydrogen peroxide (R00481, EC 1.4.3.16). Catalysed by L-aspartate oxidase: Sfri_2936.
(2) Iminoaspartate <=> Quinolinate. Quinolinate + 2 H2O + Orthophosphate <=> Iminoaspartate + Glycerone phosphate (R04292, EC 2.5.1.72). Catalysed by quinolinate synthase: Sfri_1938.
(3) Quinolinate <=> Nicotinate D-ribonucleotide. Nicotinate D-ribonucleotide + Diphosphate + CO2 <=> Quinolinate + 5-Phospho-alpha-D-ribose 1-diphosphate (R03348, EC 2.4.2.19). Catalysed by nicotinate-nucleotide pyrophosphorylase (carboxylating): Sfri_3781.
(4) Nicotinate D-ribonucleotide <=> Deamino-NAD+. ATP + Nicotinate D-ribonucleotide <=> Diphosphate + Deamino-NAD+ (R03005, EC 2.7.7.18). Catalysed by nicotinate-nucleotide adenylyltransferase: Sfri_0702.
(5) Deamino-NAD+ <=> NAD+. ATP + Deamino-NAD+ + Ammonia <=> AMP + Diphosphate + NAD+ (R00189, EC 6.3.1.5). Catalysed by NAD+ synthase: Sfri_1542.

Coenzyme A biosynthesis, pantothenate => CoA (module M00120, complete in this genome):
(1) Pantothenate <=> D-4'-Phosphopantothenate. ATP + Pantothenate <=> ADP + D-4'-Phosphopantothenate (R03018, EC 2.7.1.33). Catalysed by type I pantothenate kinase: Sfri_0133.
(2) D-4'-Phosphopantothenate <=> (R)-4'-Phosphopantothenoyl-L-cysteine. CTP + D-4'-Phosphopantothenate + L-Cysteine <=> CMP + Diphosphate + (R)-4'-Phosphopantothenoyl-L-cysteine (R04231, EC 6.3.2.5). Catalysed by phosphopantothenoylcysteine decarboxylase / phosphopantothenate---cysteine ligase: Sfri_3829.
(3) (R)-4'-Phosphopantothenoyl-L-cysteine <=> Pantetheine 4'-phosphate. (R)-4'-Phosphopantothenoyl-L-cysteine <=> Pantetheine 4'-phosphate + CO2 (R03269, EC 4.1.1.36). Catalysed by phosphopantothenoylcysteine decarboxylase / phosphopantothenate---cysteine ligase: Sfri_3829.
(4) Pantetheine 4'-phosphate <=> Dephospho-CoA. ATP + Pantetheine 4'-phosphate <=> Diphosphate + Dephospho-CoA (R03035, EC 2.7.7.3). Catalysed by pantetheine-phosphate adenylyltransferase: Sfri_3926.
(5) Dephospho-CoA <=> CoA. ATP + Dephospho-CoA <=> ADP + CoA (R00130, EC 2.7.1.24). Catalysed by dephospho-CoA kinase: Sfri_3786.

Biotin biosynthesis, pimeloyl-ACP/CoA => biotin (module M00123, complete in this genome):
(1) Pimeloyl-[acyl-carrier protein] <=> 8-Amino-7-oxononanoate. Pimeloyl-[acyl-carrier protein] + L-Alanine <=> 8-Amino-7-oxononanoate + Acyl-carrier protein + CO2 (R10124, EC 2.3.1.47). Catalysed by 8-amino-7-oxononanoate synthase: Sfri_1476.
(2) New starting compound: Pimeloyl-CoA <=> 8-Amino-7-oxononanoate. Pimeloyl-CoA + L-Alanine <=> 8-Amino-7-oxononanoate + CoA + CO2 (R03210, EC 2.3.1.47). Catalysed by 8-amino-7-oxononanoate synthase: Sfri_1476.
(3) 8-Amino-7-oxononanoate <=> 7,8-Diaminononanoate. S-Adenosyl-L-methionine + 8-Amino-7-oxononanoate <=> S-Adenosyl-4-methylthio-2-oxobutanoate + 7,8-Diaminononanoate (R03231, EC 2.6.1.62). Catalysed by adenosylmethionine---8-amino-7-oxononanoate aminotransferase: Sfri_1474.
(4) 7,8-Diaminononanoate <=> Dethiobiotin. ATP + 7,8-Diaminononanoate + CO2 <=> ADP + Orthophosphate + Dethiobiotin (R03182, EC 6.3.3.3). Catalysed by dethiobiotin synthetase: Sfri_1478.
(5) Dethiobiotin <=> Biotin. Dethiobiotin + Sulfur donor + 2 S-Adenosyl-L-methionine + 2 e- + 2 H+ <=> Biotin + 2 L-Methionine + 2 5'-Deoxyadenosine (R01078, EC 2.8.1.6). Catalysed by biotin synthase: Sfri_1475.

Molybdenum cofactor biosynthesis, GTP => molybdenum cofactor (module M00880, complete in this genome):
(1) GTP <=> (8S)-3',8-Cyclo-7,8-dihydroguanosine 5'-triphosphate. GTP + S-Adenosyl-L-methionine + Reduced acceptor <=> (8S)-3',8-Cyclo-7,8-dihydroguanosine 5'-triphosphate + 5'-Deoxyadenosine + L-Methionine + Acceptor (R09394, EC 4.1.99.22). Catalysed by GTP 3',8-cyclase: Sfri_0082, Sfri_3922.
(2) (8S)-3',8-Cyclo-7,8-dihydroguanosine 5'-triphosphate <=> Precursor Z. (8S)-3',8-Cyclo-7,8-dihydroguanosine 5'-triphosphate + H2O <=> Precursor Z + Diphosphate (R11372, EC 4.6.1.17). Catalysed by cyclic pyranopterin monophosphate synthase: Sfri_0083.
(3) Precursor Z <=> Molybdopterin. Precursor Z + 2 Thiocarboxy-[sulfur-carrier protein] <=> Molybdopterin + 2 Sulfur-carrier protein (R09395, EC 2.8.1.12). Catalysed by molybdopterin synthase catalytic subunit: Sfri_0085.
(4) Molybdopterin <=> Adenylated molybdopterin. ATP + Molybdopterin <=> Diphosphate + Adenylated molybdopterin (R09726, EC 2.7.7.75). Catalysed by molybdopterin adenylyltransferase: Sfri_3982.
(5) Adenylated molybdopterin <=> Molybdoenzyme molybdenum cofactor. Adenylated molybdopterin + Molybdate <=> Molybdoenzyme molybdenum cofactor + AMP + H2O (R09735, EC 2.10.1.1). Catalysed by molybdopterin molybdotransferase: Sfri_0097, Sfri_3921.

Adenine ribonucleotide biosynthesis, IMP => ADP,ATP (module M00049, complete in this genome):
(1) IMP <=> N6-(1,2-Dicarboxyethyl)-AMP. GTP + IMP + L-Aspartate <=> GDP + Orthophosphate + N6-(1,2-Dicarboxyethyl)-AMP (R01135, EC 6.3.4.4). Catalysed by adenylosuccinate synthase: Sfri_3357.
(2) N6-(1,2-Dicarboxyethyl)-AMP <=> AMP. N6-(1,2-Dicarboxyethyl)-AMP <=> Fumarate + AMP (R01083, EC 4.3.2.2). Catalysed by adenylosuccinate lyase: Sfri_2262.
(3) AMP <=> ADP. ATP + AMP <=> 2 ADP (R00127, EC 2.7.4.3). Catalysed by adenylate kinase: Sfri_1540.
(4) ADP <=> ATP. ATP + NDP <=> ADP + Nucleoside triphosphate (R00331, EC 2.7.4.6). Catalysed by nucleoside-diphosphate kinase: Sfri_2417.

CMP-KDO biosynthesis, ribulose-5P => CMP-KDO (module M00063, complete in this genome):
(1) D-Ribulose 5-phosphate <=> D-Arabinose 5-phosphate. D-Arabinose 5-phosphate <=> D-Ribulose 5-phosphate (R01530, EC 5.3.1.13). Catalysed by arabinose-5-phosphate isomerase: Sfri_3372.
(2) D-Arabinose 5-phosphate <=> 3-Deoxy-D-manno-octulosonate 8-phosphate. 3-Deoxy-D-manno-octulosonate 8-phosphate + Orthophosphate <=> Phosphoenolpyruvate + D-Arabinose 5-phosphate + H2O (R03254, EC 2.5.1.55). Catalysed by 2-dehydro-3-deoxyphosphooctonate aldolase (KDO 8-P synthase): Sfri_0728.
(3) 3-Deoxy-D-manno-octulosonate 8-phosphate <=> 3-Deoxy-D-manno-octulosonate. 3-Deoxy-D-manno-octulosonate 8-phosphate + H2O <=> 3-Deoxy-D-manno-octulosonate + Orthophosphate (R03350, EC 3.1.3.45). Catalysed by 3-deoxy-D-manno-octulosonate 8-phosphate phosphatase (KDO 8-P phosphatase): Sfri_3373.
(4) 3-Deoxy-D-manno-octulosonate <=> CMP-3-deoxy-D-manno-octulosonate. CTP + 3-Deoxy-D-manno-octulosonate <=> Diphosphate + CMP-3-deoxy-D-manno-octulosonate (R03351, EC 2.7.7.38). Catalysed by 3-deoxy-manno-octulosonate cytidylyltransferase (CMP-KDO synthetase): Sfri_1759.

Histidine degradation, histidine => N-formiminoglutamate => glutamate (module M00045, complete in this genome):
(1) L-Histidine <=> Urocanate. L-Histidine <=> Urocanate + Ammonia (R01168, EC 4.3.1.3). Catalysed by histidine ammonia-lyase: Sfri_0346, Sfri_3952.
(2) Urocanate <=> 4-Imidazolone-5-propanoate. 4-Imidazolone-5-propanoate <=> Urocanate + H2O (R02914, EC 4.2.1.49). Catalysed by urocanate hydratase: Sfri_3953.
(3) 4-Imidazolone-5-propanoate <=> N-Formimino-L-glutamate. 4-Imidazolone-5-propanoate + H2O <=> N-Formimino-L-glutamate (R02288, EC 3.5.2.7). Catalysed by imidazolonepropionase: Sfri_3955.
(4) N-Formimino-L-glutamate <=> N-Formyl-L-glutamate. Reaction R02286. No gene is listed for this step.
